Nucleotide Metabolism in an organism or community that the file does not name
Subsystem of bin_10_unicycler (gzampieri/coco_paper), a genome-scale metabolic model of an organism or community that the file does not name. It holds 4 reactions and 4 genes.
The model file names no subsystems; reactions are grouped by the subsystem or pathway that their identifiers have in BiGG, VMH, KEGG or MetaCyc, so a group may be only a fragment of its pathway.

1. Adenylate kinase (Inorganic triphosphate), EC 2.7.4.3
   AMP + Inorganic triphosphate <-> ADP + Diphosphate  (cytosol)
   Genes: bin_10_unicycler__5_91

2. CMP deaminase, EC 3.5.4.12
   CMP + H+ + H2O -> Ammonium + UMP  (cytosol)
   Genes: bin_10_unicycler__1_99

3. CTP synthase  NH3, EC 6.3.4.2
   ATP + Ammonium + UTP -> ADP + CTP + 2 H+ + Phosphate  (cytosol)
   Genes: bin_10_unicycler__9_72

4. 5-Methylcytosine aminohydrolase, EC 3.5.4.1
   H+ + H2O + 5-Methylcytosine <-> Ammonium + Thymine  (cytosol)
   Genes: bin_10_unicycler__1_65